Pathway: Proteasome - Actinoplanes sp. N902-109
KEGG pathway actn03050
Organism: Actinoplanes sp. N902-109 (Prokaryotes > Bacteria > Actinomycetota > Actinoplanes)
Projected from a reference pathway through KEGG orthologs, so not all of it need apply to this organism.
Class: Genetic Information Processing > Folding, sorting and degradation

## Genes
- arc (L083_5073): aaa ATPase central domain-containing protein [K13527]
- prcA (L083_5069): proteasome subunit alpha [K03432; EC 3.4.25.1]
- prcB (L083_5070): 20S proteasome a and b subunits [K03433; EC 3.4.25.1]
